Pathway: Sesquiterpenoid and triterpenoid biosynthesis - Streptomyces sp. MOE7
KEGG pathway stro00909
Organism: Streptomyces sp. MOE7 (Prokaryotes > Bacteria > Actinomycetota > Streptomyces)
Derived from the reference map by orthology, which does not show that the pathway is active here.
Class: Metabolism > Metabolism of terpenoids and polyketides

Sesquiterpenoids (C15 terpenoids) are a group of terpenoids consisting of three isoprene units. They are derive from farnesyl diphosphate (FPP) and can be cyclized to produce various skeletal structures. Sesquiterpenoid biosynthesis begins with the loss of diphosphate from FPP under the action of sesquiterpene synthesis enzymes, generating an allylic cation that is highly susceptible to intramolecular attacks. Cyclization of the farnesyl cation may take place onto either of the remaining double bonds with the result that 6-, 10-, or 11-membered rings may be formed. Many sesquiterpenoids have been isolated from plants, fungi, marine organisms, and Streptomyces species. This map shows a few examples of acyclic and cyclic sesquiterpenoids.

Reactions
  Squalene <=> Diploptene (R07322, EC 5.4.99.17). Catalysed by squalene-hopene/tetraprenyl-beta-curcumene cyclase: STRMOE7_31880.
  Squalene => Diplopterol. Squalene + H2O <=> Diplopterol (R07323, EC 4.2.1.129). Catalysed by squalene-hopene/tetraprenyl-beta-curcumene cyclase: STRMOE7_31880.
  trans,trans-Farnesyl diphosphate => (1E,4S,5E,7R)-Germacra-1(10),5-dien-11-ol. trans,trans-Farnesyl diphosphate + H2O <=> (1E,4S,5E,7R)-Germacra-1(10),5-dien-11-ol + Diphosphate (R07647, EC 4.2.3.22). Catalysed by germacradienol/geosmin synthase: STRMOE7_21145.
  (1E,4S,5E,7R)-Germacra-1(10),5-dien-11-ol => Geosmin. (1E,4S,5E,7R)-Germacra-1(10),5-dien-11-ol + H2O <=> Geosmin + Acetone (R09487, EC 4.1.99.16). Catalysed by germacradienol/geosmin synthase: STRMOE7_21145.
  trans,trans-Farnesyl diphosphate => (-)-Germacrene D. trans,trans-Farnesyl diphosphate <=> (-)-Germacrene D + Diphosphate (R07648, EC 4.2.3.75). Catalysed by germacradienol/geosmin synthase: STRMOE7_21145.

Compounds on the reference map, across all species
trans,trans-Farnesyl diphosphate; Squalene; (S)-2,3-Epoxysqualene; (2E,6E)-Farnesol; Pentalenene; Trichodiene; Aristolochene; (2Z,6E)-Farnesol; Presqualene diphosphate; 2-trans,6-trans-Farnesal; PR-toxin; Nivalenol; Tetrahymanol; Diplopterol; Diploptene; delta-Cadinene; Gossypol; alpha-Amyrin; beta-Amyrin; Lupeol; Taraxerol; Costunolide; Capsidiol; beta-Caryophyllene; alpha-Farnesene; beta-Farnesene; Germacrene B; Humulene; Longifolene; Nerolidol; beta-Selinene; Solavetivone; Vetispiradiene; Amorpha-4,11-diene; (+)-Germacrene A; (-)-Germacrene D; (1E,4S,5E,7R)-Germacra-1(10),5-dien-11-ol; (+)-epi-Isozizaene; Geosmin; (S)-beta-Bisabolene; gamma-Bisabolene; gamma-Humulene; (+)-Valencene; (5S)-Albaflavenol; Albaflavenone; (5R)-Albaflavenol; 8-epi-Cedrol; Germacra-1(10),4,11(13)-trien-12-ol; Germacrene A acid; 5-Epiaristolochene; Solavetivol; 24-Hydroxy-beta-amyrin; (+)-alpha-Santalene; (+)-alpha-Barbatene; (+)-delta-Selinene; (3R,6E)-Nerolidol; Germacrene C; (E)-gamma-Bisabolene; (E)-alpha-Bisabolene; (S)-beta-Macrocarpene; cis-Muurola-3,5-diene; Patchoulol; Isomultiflorenol; Cucurbitadienol; Protostadienol; Arabidiol; Dammarenediol-II; Thalianol; Germanicol; Dammara-20,24-diene; Camelliol C; Lupan-3beta,20-diol; (+)-beta-Chamigrene; Parkeol; Pentalen-13-al; (+)-beta-Caryophyllene; (+)-Caryolan-1-ol; 7-epi-alpha-Selinene; 5-epi-alpha-Selinene; Avermitilol; Achilleol B; alpha-seco-Amyrin; Marneral; beta-seco-Amyrin; Tirucalla-7,24-dien-3beta-ol; Baruol; (E)-2-epi-beta-Caryophyllene; (+)-epi-alpha-Bisabolol; (+)-Thujopsene

Related pathways
  Terpenoid backbone biosynthesis
